Caffeine metabolism in Bacillus cereus BAG2O 2
Subsystem of AGORA2 Bacillus cereus BAG2O 2, a genome-scale metabolic model of Bacillus cereus BAG2O 2, version 2.01. It holds 4 reactions and 1 gene.

1. 1,7-dimethylxanthine:oxygen oxidoreductase
   H2O + O2 + Paraxanthine => 1,7-Dimethyluric acid + Hydrogen peroxide  (cytosol)
   Genes: WP_000941742.1

2. 1-methylxanthine:oxygen oxidoreductase
   1-Methylxanthine + H2O + O2 => 1-Methyluric acid + Hydrogen peroxide  (cytosol)
   Genes: WP_000941742.1

3. 3,7-dimethylxanthine:oxygen oxidoreductase
   3,7-Dimethylxanthine + H2O + O2 => 3,7-Dimethyluric acid + Hydrogen peroxide  (cytosol)
   Genes: WP_000941742.1

4. 7-methylxanthine:oxygen oxidoreductase
   7-Methylxanthine + H2O + O2 => 7-Methyluric acid + Hydrogen peroxide  (cytosol)
   Genes: WP_000941742.1